Purine metabolism in Firmicutes bacterium CAG:94
Subsystem of 1262989.0 (lanl/friendlyNets), a genome-scale metabolic model of Firmicutes bacterium CAG:94. It holds 55 reactions and 31 genes.
The model file names no subsystems; reactions are grouped by the subsystem or pathway that their identifiers have in BiGG, VMH, KEGG or MetaCyc, so a group may be only a fragment of its pathway.

reaction | equation | compartment | EC | gene rule | PMID
XTP pyrophosphohydrolase | XTP + H2O -> XMP + PPi + 2 H+ | cytosol | 3.6.1.-, 3.6.1.19, 3.6.1.66 | CDD31761.1 | -
Xanthosine-5'-phosphate:L-glutamine amido-ligase (AMP-forming) | H2O + ATP + L-Glutamine + XMP -> PPi + AMP + L-Glutamate + 3 H+ + GMP | cytosol | 6.3.5.2 | CDD27937.1 or CDD27937.1 | -
Guanosine 5'-monophosphate phosphohydrolase | GMP + H2O -> Guanosine + Phosphate | cytosol | 3.1.3.5 | CDD30575.1 | -
guanosine:phosphate alpha-D-ribosyltransferase | Phosphate + Guanosine <-> Guanine + Ribose 1-phosphate | cytosol | 2.4.2.1, 2.4.2.15 | CDD31529.1 | -
GMP:diphosphate 5-phospho-alpha-D-ribosyltransferase | PRPP + Guanine -> PPi + H+ + GMP | cytosol | 2.4.2.22, 2.4.2.7, 2.4.2.8 | CDD30704.1 | -
ATP:GMP phosphotransferase | ATP + H+ + GMP <-> ADP + GDP | cytosol | 2.7.4.8 | CDD31265.1 | -
Deoxyguanosine:orthophosphate ribosyltransferase | Phosphate + Deoxyguanosine <-> Guanine + deoxyribose-1-phosphate | cytosol | 2.4.2.1, 2.4.2.4 | CDD31529.1 | -
Guanosine ribohydrolase | H2O + Guanosine <-> D-Ribose + Guanine | cytosol | 3.2.2.1, 3.2.2.8 | CDD28853.1 | -
Xanthosine ribohydrolase | Xanthosine + H2O <-> D-Ribose + XAN | cytosol | 3.2.2.1, 3.2.2.8 | CDD28853.1 | -
Inosine ribohydrolase | H2O + Inosine <-> D-Ribose + HYXN | cytosol | 3.2.2.1, 3.2.2.2, 3.2.2.8 | CDD28853.1 | -
IMP:diphosphate phospho-D-ribosyltransferase | PRPP + HYXN -> IMP + PPi + H+ | cytosol | 2.4.2.8 | CDD30704.1 | -
IMP:L-aspartate ligase (GDP-forming) | GTP + L-Aspartate + IMP -> Phosphate + GDP + 2 H+ + Adenylosuccinate | cytosol | 6.3.4.4 | CDD29800.1 | -
N6-(1,2-dicarboxyethyl)AMP AMP-lyase (fumarate-forming) | Adenylosuccinate <-> AMP + Fumarate | cytosol | 4.3.2.2 | CDD29798.1 or CDD29798.1 | -
1-(5'-Phosphoribosyl)-5-amino-4-(N-succinocarboxamide)-imidazole AMP-lyase | SAICAR <-> H+ + Fumarate + AICAR | cytosol | 4.3.2.2 | CDD29798.1 | -
1-(5'-Phosphoribosyl)-5-amino-4-imidazolecarboxamide:pyrophosphate phosphoribosyltransferase | AICAR + PPi + H+ <-> 5-Amino-4-imidazolecarboxyamide + PRPP | cytosol | 2.4.2.7 | CDD30672.1 | -
AMP:diphosphate phospho-D-ribosyltransferase | PRPP + Adenine -> PPi + AMP + H+ | cytosol | 2.4.2.7, 2.4.2.8 | CDD30672.1 | -
5-phosphoribosylamine:diphosphate phospho-alpha-D-ribosyltransferase (glutamate-amidating) | H2O + L-Glutamine + PRPP -> 5-Phosphoribosylamine + PPi + L-Glutamate + H+ | cytosol | 2.4.2.14 | CDD30345.1 or CDD31207.1 | -
5-Phospho-D-ribosylamine:glycine ligase (ADP-forming) | ATP + Glycine + 5-Phosphoribosylamine -> ADP + Phosphate + H+ + GAR | cytosol | 6.3.4.13 | CDD28334.1 | -
10-Formyltetrahydrofolate:5'-phosphoribosylglycinamide formyltransferase | 10-Formyltetrahydrofolate + GAR <-> H+ + Tetrahydrofolate + N-Formyl-GAR | cytosol | 2.1.2.2 | CDD28341.1 | -
10-Formyltetrahydrofolate:5'-phosphoribosyl-5-amino-4-imidazolecarboxamide formyltransferase | 10-Formyltetrahydrofolate + AICAR <-> Tetrahydrofolate + FAICAR | cytosol | 2.1.2.3 | CDD28337.1 | -
IMP 1,2-hydrolase (decyclizing) | H2O + IMP <-> FAICAR | cytosol | 2.1.2.3, 3.5.4.10 | CDD28339.1 | -
5'-Phosphoribosylformylglycinamide:L-glutamine amido-ligase (ADP-forming) | H2O + ATP + L-Glutamine + N-Formyl-GAR -> ADP + Phosphate + L-Glutamate + H+ + 5'-Phosphoribosylformylglycinamidine | cytosol | 6.3.5.3 | CDD30812.1 and CDD30812.1 | -
2-(Formamido)-N1-(5-phosphoribosyl)acetamidine cyclo-ligase (ADP-forming) | 5'-Phosphoribosylformylglycinamidine + ATP -> AIR + ADP + Phosphate + H+ | cytosol | 6.3.3.1 | CDD28342.1 | -
Inosine 5'-monophosphate phosphohydrolase | H2O + IMP -> Phosphate + Inosine | cytosol | 3.1.3.5, 3.1.3.99 | CDD30575.1 | -
inosine:phosphate alpha-D-ribosyltransferase | Phosphate + Inosine <-> Ribose 1-phosphate + HYXN | cytosol | 2.4.2.1, 2.4.2.15 | CDD31529.1 | -
Deoxyinosine:orthophosphate ribosyltransferase | Deoxyinosine + Phosphate <-> HYXN + deoxyribose-1-phosphate | cytosol | 2.4.2.1, 2.4.2.4 | CDD31529.1 | -
Deoxyadenosine:orthophosphate ribosyltransferase | Deoxyadenosine + Phosphate <-> deoxyribose-1-phosphate + Adenine | cytosol | 2.4.2.1 | CDD31529.1 | -
Adenosine:phosphate alpha-D-ribosyltransferase | Phosphate + Adenosine <-> Adenine + Ribose 1-phosphate | cytosol | 2.4.2.1 | CDD31529.1 | -
Xanthosine:orthophosphate ribosyltransferase | Phosphate + Xanthosine <-> XAN + Ribose 1-phosphate | cytosol | 2.4.2.-, 2.4.2.1 | CDD31529.1 | -
IMP:NAD+ oxidoreductase | H2O + NAD + IMP <-> NADH + H+ + XMP | cytosol | 1.1.1.205 | CDD28572.1 | -
Xanthosine 5'-phosphate phosphohydrolase | H2O + XMP -> Phosphate + Xanthosine | cytosol | 3.1.3.5 | CDD30575.1 | -
guanosine-3',5'-bis(diphosphate) 3'-diphosphohydrolase | Guanosine 3',5'-bis(diphosphate) + H2O -> GDP + PPi | cytosol | 3.1.7.2 | CDD27254.1 | -
Inosine 5'-triphosphate pyrophosphohydrolase | ITP + H2O -> PPi + 2 H+ + IMP | cytosol | 3.6.1.-, 3.6.1.19, 3.6.1.8 | CDD31761.1 | -
ATP:AMP phosphotransferase | ATP + AMP + H+ <-> 2 ADP | cytosol | 2.7.4.3 | CDD31510.1 | -
2'-Deoxyguanosine 5'-monophosphate phosphohydrolase | dGMP + H2O -> Deoxyguanosine + Phosphate | cytosol | 3.1.3.5 | CDD30575.1 | -
2'-Deoxyguanosine 5'-triphosphate:oxydized-thioredoxin 2'-oxidoreductase | GTP + trdrd -> H2O + dGTP + trdox | cytosol | 1.17.4.2 | CDD30574.1 or CDD30572.1 | -
dGTP:pyruvate 2-O-phosphotransferase | dGTP + Pyruvate <-> dGDP + Phosphoenolpyruvate + H+ | cytosol | 2.7.1.40 | CDD28815.1 | -
dATP:pyruvate 2-O-phosphotransferase | Pyruvate + dATP <-> Phosphoenolpyruvate + H+ + dADP | cytosol | 2.7.1.40 | CDD28815.1 | -
ATP:dAMP phosphotransferase | dAMP + ATP + H+ <-> ADP + dADP | cytosol | 2.7.4.11, 2.7.4.3 | CDD31510.1 | -
ATP:(d)GMP phosphotransferase | ATP + H+ + dGMP <-> ADP + dGDP | cytosol | 2.7.4.12, 2.7.4.8 | CDD31265.1 | -
Adenosine 5'-monophosphate phosphohydrolase | H2O + AMP -> Adenosine + Phosphate | cytosol | 3.1.3.5 | CDD30575.1 | -
Adenosine aminohydrolase | H2O + H+ + Adenosine -> NH3 + Inosine | cytosol | 3.5.4.4 | CDD30109.1 | -
5-carboxyamino-1-(5-phospho-D-ribosyl)imidazole carboxymutase | 5-phosphoribosyl-5-carboxyaminoimidazole <-> 5'-Phosphoribosyl-4-carboxy-5-aminoimidazole | cytosol | 5.4.99.18 | CDD28345.1 | -
1-(5-Phosphoribosyl)-5-amino-4-carboxyimidazole:L-aspartate ligase (ADP-forming) | 5'-Phosphoribosyl-4-carboxy-5-aminoimidazole + ATP + L-Aspartate -> SAICAR + ADP + Phosphate + H+ | cytosol | 6.3.2.6 | CDD30816.1 | -
ADPribose ribophosphohydrolase | ADPribose + H2O -> AMP + 2 H+ + ribose-5-phosphate | cytosol | 3.6.1.-, 3.6.1.13, 3.6.1.21 | CDD29720.1 | -
GTP:pyruvate 2-O-phosphotransferase | Pyruvate + GTP -> GDP + Phosphoenolpyruvate + H+ | cytosol | 2.7.1.40 | CDD28815.1 | -
ATP:GTP 3'-diphosphotransferase | ATP + GTP -> Guanosine 5'-triphosphate,3'-diphosphate + AMP + 2 H+ | cytosol | 2.7.6.5 | CDD27254.1 | -
GTP phosphohydrolase (vesicle-releasing) | H2O + GTP -> Phosphate + GDP + H+ | cytosol | 3.6.1.15, 3.6.1.5, 3.6.5.1 | CDD31252.1 or CDD30985.1 | -
2'-Deoxyadenosine 5'-monophosphate phosphohydrolase | H2O + dAMP -> Phosphate + Deoxyadenosine | cytosol | 3.1.3.5 | CDD30575.1 | -
Deoxyadenosine aminohydrolase | H2O + H+ + Deoxyadenosine -> NH3 + Deoxyinosine | cytosol | 3.5.4.4 | CDD30109.1 | -
2'-Deoxyguanosine 5'-diphosphate:oxidized-thioredoxin 2'-oxidoreductase | GDP + trdrd -> H2O + dGDP + trdox | cytosol | 1.17.4.1 | CDD30615.1 | -
2'-Deoxyinosine-5'-triphosphate pyrophosphohydrolase | dITP + H2O -> dIMP + PPi + 2 H+ | cytosol | 3.6.1.-, 3.6.1.19 | CDD31761.1 | -
2'-Deoxyadenosine 5'-triphosphate:oxydized-thioredoxin 2'-oxidoreductase | ATP + trdrd -> H2O + dATP + trdox | cytosol | 1.17.4.2 | CDD30574.1 or CDD30572.1 | -
rxn04457 | 5-Hydroxy-2-oxo-4-ureido-2,5-dihydro-1H-imidazole-5-carboxylate -> (R)-Allantoin + CO2 | cytosol | - | - | -
ATP:GDP phosphotransferase | ATP + GDP -> ADP + GTP | cytosol | 2.7.4.6 | - | -